GCF_001718795.1 (allons42/eBiota): genome-scale metabolic model of an organism or community that the file does not name
File GCF_001718795.1.xml in the GitHub repository allons42/eBiota.
Description: This model was built with CarveMe version 1.4.1

The model has 2581 reactions, 1711 metabolites and 1440 genes. Metabolites by compartment: cytosol 1052, periplasm 356, extracellular space 303.
The model file names no subsystems; reactions are grouped by the subsystem or pathway that their identifiers have in BiGG, VMH, KEGG or MetaCyc, so a group may be only a fragment of its pathway.

Subsystems (reactions, genes):
- Exchange and demand reactions: 299, 0
- Transport, Inner Membrane: 251, 233
- Transport, Outer Membrane Porin: 210, 7
- Glycerophospholipid metabolism: 172, 26
- Transport: 151, 177
- Cofactor and Prosthetic Group Biosynthesis: 148, 146
- Alternate Carbon Metabolism: 130, 128
- Nucleotide Salvage Pathway: 106, 81
- Cell Envelope Biosynthesis: 104, 53
- Membrane Lipid Metabolism: 57, 40
- Inorganic Ion Transport and Metabolism: 56, 56
- Transport, extracellular: 49, 41
- Lipopolysaccharide Biosynthesis / Recycling: 48, 41
- Oxidative Phosphorylation: 45, 71
- Arginine and proline metabolism: 42, 47
- Transport, Outer Membrane: 37, 17
- Murein Recycling: 33, 26
- PHAs Metabolism: 24, 3
- Aromatic Compounds Degradation, B Ketoadipate pathway: 23, 23
- Purine and Pyrimidine Biosynthesis: 23, 28
- Glycolysis / Gluconeogenesis: 23, 27
- Reactions with no subsystem: 21, 24
- Tyrosine, Tryptophan, and Phenylalanine Metabolism: 20, 34
- Valine, leucine, and isoleucine metabolism: 18, 29
- Lysine metabolism: 17, 9
- Histidine metabolism: 17, 19
- Methionine Metabolism: 16, 16
- Fatty acid synthesis: 15, 4
- Pyruvate metabolism: 13, 19
- Threonine and Lysine Metabolism: 13, 18
- Pentose phosphate pathway: 13, 17
- Aromatic Compounds Degradation, Toluene Pathway: 12, 6
- Citric Acid Cycle: 12, 24
- Cysteine Metabolism: 12, 19
- Energy Metabolism: 12, 8
- Folate Metabolism: 12, 18
- Fatty Acid Metabolism: 12, 4
- Glycine and Serine Metabolism: 11, 25
- Alanine and Aspartate Metabolism: 11, 20
- Carbohydrates and related molecules: 11, 10
- Murein Biosynthesis: 11, 10
- Nitrogen metabolism: 10, 8
- Membrane Metabolism: 10, 1
- Aromatic Compound degradation: 9, 6
- Amino acids and related molecules: 9, 3
- 4 hydroxyphenylacetate catabolism: 8, 10
- Valine, leucine and isoleucine degradation: 7, 9
- Phosphate and sulfur: 7, 1
- Mannan Metabolism: 7, 1
- Glutamate metabolism: 7, 9
- Anaplerotic Reactions: 7, 12
- Tyrosine metabolism: 6, 7
- Aromatic Compounds Degradation, Nicotinic acid pathway: 6, 1
- Glycine, serine and threonine metabolism: 6, 5
- Sterol Biosynthesis: 6, 1
- Lipids: 5, 5
- Putative Transporters: 5, 4
- Butanoate metabolism: 4, 4
- Sulfur metabolism: 4, 4
- Methylglyoxal Metabolism: 4, 8
- ATP-driven transport: 4, 14
- Starch and sucrose metabolism: 4, 3
- Xylan Metabolism: 4, 1
- Glyoxylate Metabolism: 4, 6
- Glyoxylate and dicarboxylate metabolism: 4, 10
- Glycine, serine, alanine, and threonine metabolism: 4, 5
- Glycolysis: 3, 4
- Aromatic Acid Breakdown: 3, 6
- Fatty Acid Degradation: 3, 6
- Vitamins and Cofactor Biosynthesis: 3, 3
- Propanoate metabolism: 3, 6
- Nucleotides and nucleic acids: 3, 5
- Glycerolipid metabolism: 3, 6
- Redox Metabolism: 3, 8
- Other Amino Acid Metabolism: 3, 6
- Nucleotides: 3, 3
- Membrane bioenergetics: 3, 2
- Pyrimidine catabolism: 3, 2
- Fatty acid activation: 3, 3
- Fructose and mannose metabolism: 3, 4
- Central Metabolism: 3, 6
- Purine synthesis: 2, 1
- TCA cycle: 2, 3
- Amino Acid Metabolism: 2, 3
- Alternate Carbon and Nitrogen source, Amines and Polyamines Metabolism: 2, 3
- Transport, ABC system: 2, 6
- Purine metabolism: 2, 1
- Pyrimidine metabolism: 2, 2
- Folate biosynthesis: 2, 1
- Riboflavin metabolism: 2, 3
- Photosynthesis: 2, 1
- Glucan Metabolism: 2, 1
- Glutathione metabolism: 2, 2
- Mannitol Metabolism: 2, 0
- Oxidoreduction of electron transfer metabolites: 2, 2
- NAD Metabolism: 2, 3
- Biomass and maintenance functions: 2, 4
- Gluconeogenesis: 2, 1
- Respiration: 2, 2
- Benzoate degradation: 1, 4
- Urea cycle and metabolism of amino groups: 1, 1
- Alternate Carbon, Butanediol Metabolism: 1, 5
- Coenzymes and prosthetic groups: 1, 1
- Purine metabolism (De novo): 1, 2
- IMP Biosynthesis: 1, 1
- Stickland Reaction: 1, 1
- Phenylacetyl-CoA pathway: 1, 3
- Tetrahydrobiopterin: 1, 1
- Methane metabolism: 1, 11
- Iron uptake and metabolism: 1, 1
- One carbon pool by folate: 1, 0
- Calvin cycle/Pentose phosphate pathway: 1, 1
- Terpenoid backbone biosynthesis: 1, 2
- Fatty acid elongation: 1, 1
- Anaplerotic Pathway: 1, 2
- Laminarine Metabolism: 1, 1
- Nucleotide Metabolism: 1, 1
- Polyprenyl Metabolism: 1, 1
- 1 2 Propanediol Catabolism: 1, 1
- Inositol Metabolism: 1, 1
- Channel-type facilitator: 1, 1
- Other: 1, 0
- ORN transport: 1, 5
- Photorespiration/Glyoxylate Degredation: 1, 1
- Phenylalanine metabolism: 1, 7
- Homogentisate Pathway: 1, 1
- Vitamin B6 metabolism: 1, 2
- Pyridoxine Metabolism: 1, 1
- Raffinose Metabolism: 1, 0
- Alternate Carbon source: 1, 0
- PEP-dependent transporter: 1, 2
- Secondary transporters: 1, 0
- Cofactor Metabolism: 1, 0
- Alanine, aspartate and glutamate metabolism: 1, 1
- SUCC transport: 1, 1
- Cofactor and Prosthetic Group Metabolism: 1, 3
- Tryptophan metabolism: 1, 6
- UREA CYCLE: 1, 7

Biomass reaction Biomass reaction: 0.000215957 10-Formyltetrahydrofolate + 0.497466 L-Alanine + 0.000215957 S-Adenosyl-L-methionine + 0.286451 L-Arginine + 0.233442 L-Asparagine + 0.233442 L-Aspartate + 52.4155 ATP + 0.00504062 Calcium + 0.00504062 Chloride + 0.000557809 Coenzyme A + 9.68419e-05 Co2+ + 0.129292 CTP + 0.000686609 Cu2+ + 0.0886878 L-Cysteine + 0.0253397 DATP + 0.0261638 DCTP + 0.0261638 DGTP + 0.0253397 DTTP + 0.000215957 Flavin adenine dinucleotide oxidized + 0.00650293 Fe2+ + 0.00756142 Fe3+ + 0.254849 L-Glutamine + 0.254849 L-Glutamate + 0.59329 Glycine + 0.208303 GTP + 47.0666 H2O + 0.0917461 L-Histidine + 0.281354 L-Isoleucine + 0.189029 Potassium + 0.436303 L-Leucine + 0.332324 L-Lysine + 0.148832 L-Methionine + 0.00840103 Magnesium + 0.000215957 5,10-Methylenetetrahydrofolate + 0.000669178 Mn2+ + 9.68419e-05 Menaquinol 8 + 0.00177318 Nicotinamide adenine dinucleotide + 0.000432883 Nicotinamide adenine dinucleotide phosphate + 0.179414 L-Phenylalanine + 0.214074 L-Proline + 0.000215957 Pyridoxal 5'-phosphate + 0.000215957 Riboflavin + 0.208977 L-Serine + 0.004201 Sulfate + 0.000215957 5,6,7,8-Tetrahydrofolate + 0.000215957 Thiamine diphosphate + 0.245675 L-Threonine + 0.0550478 L-Tryptophan + 0.133541 L-Tyrosine + 0.0968419 Undecaprenyl-diphospho-N-acetylmuramoyl-(N-acetylglucosamine)-L-ala-D-glu-meso-2,6-diaminopimeloyl-D-ala-D-ala + 0.139553 UTP + 0.409798 L-Valine + 0.000330231 Zinc => 52.2462 ADP + 52.2462 H+ + 52.242 Phosphate + 0.749462 Diphosphate